Phospholipid Biosynthesis CL(12:0/14:0/12:0/14:0) (SMP0562119)

Organism: Alcaligenes faecalis subsp. faecalis NBRC 13111
Category: Metabolite Pathway / Metabolic
Propagated by homology from SMP0001783

Summary:
Phospholipids are membrane components in E. coli. The major phospholipids of E. coli are phosphatidylethanolamine, phosphatidylglycerol, and cardiolipin. All phospholipids contain sn-glycerol-3-phosphate esterified with fatty acids at the sn-1 and sn-2 positions. The reaction starts from a glycerone phosphate (dihydroxyacetone phosphate) produced in glycolysis. The glycerone phosphate is transformed into an sn-glycerol 3-phosphate (glycerol 3 phosphate) by NADPH-driven glycerol-3-phosphate dehydrogenase. sn-Glycerol 3-phosphate is transformed to a 1-acyl-sn-glycerol 3-phosphate (lysophosphatidic acid). This can be achieved by an sn-glycerol-3-phosphate acyltransferase that interacts either with a long-chain acyl-CoA or with an acyl-[acp]. The 1-acyl-sn-glycerol 3-phosphate is transformed into a 1,2-diacyl-sn-glycerol 3-phosphate (phosphatidic acid) through a 1-acylglycerol-3-phosphate O-acyltransferase. This compound is then converted into a CPD-diacylglycerol through a CTP phosphatidate cytididyltransferase. CPD-diacylglycerol can be transformed either into an L-1-phosphatidylserine or an L-1-phosphatidylglycerol-phosphate through a phosphatidylserine synthase or a phosphatidylglycerophosphate synthase, respectively. The L-1-phosphatidylserine transforms into L-1-phosphatidylethanolamine through a phosphatidylserine decarboxylase. On the other hand, L-1-phosphatidylglycerol-phosphate gets transformed into an L-1-phosphatidyl-glycerol through a phosphatidylglycerophosphatase. These 2 products combine to produce a cardiolipin and an ethanolamine. The L-1 phosphatidyl-glycerol can also interact with cardiolipin synthase resulting in a glycerol and a cardiolipin.